Central Metabolism in an organism or community that the file does not name
Subsystem of SRR9222021.asm1 (Gibbons-Lab/2021_microbiome_course_data), a genome-scale metabolic model of an organism or community that the file does not name. It holds 6 reactions and 9 genes.
The model file names no subsystems; reactions are grouped by the subsystem or pathway that their identifiers have in BiGG, VMH, KEGG or MetaCyc, so a group may be only a fragment of its pathway.

1. Isobutyryl-CoA mutase (IBTMr), EC 5.4.99.13
   Butanoyl-CoA <=> Isobutyryl-CoA  (cytosol)
   Genes: k141_129_91
   Rhea 13141, 13142; KEGG R01181; MetaNetX MNXR100777

2. Inositol 2-dehydrogenase (INS2D), EC 1.1.1.18
   Myo-Inositol + Nicotinamide adenine dinucleotide => 2-Inosose + H+ + Nicotinamide adenine dinucleotide - reduced  (cytosol)
   Genes: k141_39_9 or k141_75_132
   Rhea 16949, 16950; KEGG R01183; MetaNetX MNXR100842

3. 3-oxoacid CoA-transferase (Succinyl-CoA: acetoacetate) (OCOAT1), EC 2.8.3.5
   Acetoacetate + Succinyl-CoA <=> Acetoacetyl-CoA + Succinate  (cytosol)
   Genes: k141_18_1
   Rhea 25480, 25481; KEGG R00410; MetaNetX MNXR102148

4. Fumarate reductase / succinate dehydrogenase (irreversible) (periplasmic, membrane potential dissipating) (FRD2rpp)
   2 H+ [periplasm] + Menaquinone 8 [cytosol] + Succinate [cytosol] => Fumarate [cytosol] + 2 H+ [cytosol] + Menaquinol 8 [cytosol]
   Genes: k141_39_152 or (k141_87_3 and k141_87_4 and k141_87_5)
   MetaNetX MNXR99638

5. Pyruvate,phosphate dikinase. (PPDK), EC 2.7.9.1
   ATP + Phosphate + Pyruvate => AMP + H+ + Phosphoenolpyruvate + Diphosphate  (cytosol)
   Genes: k141_65_76
   Rhea 10756, 10757; KEGG R00206; MetaNetX MNXR103107

6. Vinylacetyl-CoA Delta-isomerase (VACOAI), EC 5.3.3.3
   Vinylacetyl-CoA <=> Crotonoyl-CoA  (cytosol)
   Rhea 10572, 10573; KEGG R03031; MetaNetX MNXR105181

Genes: k141_39_152, k141_87_3, k141_87_4, k141_87_5, k141_129_91, k141_39_9, k141_75_132, k141_18_1, k141_65_76